One subsystem of m9-EX_glc__D_e:10.0-deletion_crpContext_Model (extrevaro/e-merlin), a genome-scale metabolic model of Escherichia coli str. K-12 substr. MG1655: 123 reactions and 116 genes.
The model file names no subsystems; reactions are grouped by the subsystem or pathway that their identifiers have in BiGG, VMH, KEGG or MetaCyc, so a group may be only a fragment of its pathway.

1. Arabinose-5-phosphate isomerase, EC 5.3.1.13
   D-Ribulose 5-phosphate <=> D-Arabinose 5-phosphate  (cytosol)
   Genes: gutQ [b2708] or kdsD [b3197]

2. Alpha-amylase
   1,4-alpha-D-glucan => Maltohexaose  (cytosol)
   Genes: amyA [b1927]

3. Maltodextrin glucosidase (maltohexaose), EC 3.2.1.20
   Maltohexaose + H2O => D-Glucose + Maltopentaose  (cytosol)
   Genes: malZ [b0403]

4. Xylose isomerase, EC 5.3.1.5
   D-Glucose <=> D-Fructose  (cytosol)
   Genes: xylA [b3565]

5. Hexokinase (D-fructose:ATP), EC 2.7.1.1, 2.7.1.4
   ATP C10H12N5O13P3 + D-Fructose => ADP C10H12N5O10P2 + D-Fructose 6-phosphate + H+  (cytosol)
   Genes: mak [b0394]

6. Allulose 6-phosphate epimerase, EC 5.1.3, 5.1.3.-
   Allulose 6-phosphate <=> D-Fructose 6-phosphate  (cytosol)
   Genes: alsE [b4085]

7. D-fructose 6-phosphate phosphatase
   D-Fructose 6-phosphate + H2O => D-Fructose + Phosphate  (cytosol)
   Genes: ybiV [b0822]

8. Mannitol-1-phosphate 5-dehydrogenase, EC 1.1.1.17
   D-Mannitol 1-phosphate + Nicotinamide adenine dinucleotide <=> D-Fructose 6-phosphate + H+ + Nicotinamide adenine dinucleotide - reduced  (cytosol)
   Genes: mtlD [b3600]

9. Maltodextrin glucosidase (maltopentaose), EC 3.2.1.20, 3.2.1.74
   Maltopentaose + H2O => D-Glucose + Maltotetraose  (cytosol)
   Genes: malZ [b0403]

10. Maltodextrin glucosidase (maltotetraose)
   H2O + Maltotetraose => D-Glucose + Maltotriose C18H32O16  (cytosol)
   Genes: malZ [b0403]

11. Maltodextrin glucosidase (maltotriose), EC 3.2.1.20
   H2O + Maltotriose C18H32O16 => D-Glucose + Maltose C12H22O11  (cytosol)
   Genes: malZ [b0403]

12. Arbutin 6-phosphate glucohydrolase, EC 3.2.1.86
   Arbutin 6-phosphate + H2O => D-Glucose 6-phosphate + Hydroquinone  (cytosol)
   Genes: bglA [b2901]

13. Fructoselysine phosphate deglycase
   Fructoselysine Phosphate + H2O <=> D-Glucose 6-phosphate + L-Lysine  (cytosol)
   Genes: frlB [b3371]

14. Phosphoglucomutase, EC 5.4.2.2, 5.4.2.5, 5.4.2.8
   D-Glucose 1-phosphate <=> D-Glucose 6-phosphate  (cytosol)
   Genes: pgm [b0688] or yqaB [b2690]

15. Alpha,alpha-trehalose-phosphate synthase (UDP-forming), EC 2.4.1.15
   D-Glucose 6-phosphate + UDPglucose => H+ + Alpha,alpha'-Trehalose 6-phosphate + UDP C9H11N2O12P2  (cytosol)
   Genes: otsA [b1896]

16. Trehalose-phosphatase, EC 3.1.3.12
   H2O + Alpha,alpha'-Trehalose 6-phosphate => Phosphate + Trehalose  (cytosol)
   Genes: otsB [b1897]

17. Alpha,alpha-trehalase, EC 3.2.1.28
   H2O + Trehalose => 2 D-Glucose  (cytosol)
   Genes: treF [b3519]

18. 3-hydroxycinnamate hydroxylase, EC 1.14.13.127
   3-hydroxycinnamic acid + H+ + Nicotinamide adenine dinucleotide - reduced + O2 => 2,3-dihydroxicinnamic acid + H2O + Nicotinamide adenine dinucleotide  (cytosol)
   Genes: mhpA [b0347]

19. 2,3-dihydroxycinnamate 1,2-dioxygenase, EC 1.13.11.16
   2,3-dihydroxicinnamic acid + O2 => H+ + 2-hydroxy-6-ketononatrienedioate  (cytosol)
   Genes: mhpB [b0348]

20. 2-hydroxy-6-ketononotrienedioate hydrolase, EC 3.7.1.14
   H2O + 2-hydroxy-6-ketononatrienedioate => Fumarate + 2-Oxopent-4-enoate + H+  (cytosol)
   Genes: mhpC [b0349]

21. 2-oxopent-4-enoate hydratase, EC 4.2.1.80
   2-Oxopent-4-enoate + H2O => 4-Hydroxy-2-oxopentanoate  (cytosol)
   Genes: mhpD [b0350]

22. 4-hydroxy-2-oxopentanoate aldolase, EC 4.1.2, 4.1.2.n4, 4.1.3.39
   4-Hydroxy-2-oxopentanoate => Acetaldehyde + Pyruvate  (cytosol)
   Genes: mhpE [b0352]

23. Aldehyde dehydrogenase (acetaldehyde, NADP), EC 1.2.1.-, 1.2.1.4, 1.2.1.5
   Acetaldehyde + H2O + Nicotinamide adenine dinucleotide phosphate => Acetate + 2 H+ + Nicotinamide adenine dinucleotide phosphate - reduced  (cytosol)
   Genes: aldB [b3588]

24. 2-dehydro-3-deoxy-6-phosphogalactonate aldolase, EC 4.1.2.21, 4.1.2.55
   2-Dehydro-3-deoxy-D-galactonate 6-phosphate <=> Glyceraldehyde 3-phosphate + Pyruvate  (cytosol)
   Genes: dgoA [b4477]

25. Methylisocitrate lyase, EC 4.1.3.30
   Methylisocitrate <=> Pyruvate + Succinate  (cytosol)
   Genes: prpB [b0331]

26. Propanoyl-CoA: succinate CoA-transferase, EC 2.8.3.1
   Propanoyl-CoA + Succinate => Propionate (n-C3:0) + Succinyl-CoA  (cytosol)
   Genes: scpC [b2920]

27. Acetate-CoA ligase (ADP-forming), EC 6.2.1.13
   ATP C10H12N5O13P3 + Coenzyme A + Propionate (n-C3:0) => ADP C10H12N5O10P2 + Phosphate + Propanoyl-CoA  (cytosol)
   Genes: acs [b4069]

28. 2-methylcitrate synthase, EC 2.3.3.5
   H2O + Oxaloacetate + Propanoyl-CoA => 2-Methylcitrate + Coenzyme A + H+  (cytosol)
   Genes: prpC [b0333]

29. 2-methylcitrate dehydratase, EC 4.2.1.79
   2-Methylcitrate => Cis-2-Methylaconitate + H2O  (cytosol)
   Genes: prpD [b0334]

30. 2-methylisocitrate dehydratase, EC 4.2.1.99
   Cis-2-Methylaconitate + H2O <=> Methylisocitrate  (cytosol)
   Genes: acnB [b0118]

31. Phosphate acetyltransferase, EC 2.3.1.222, 2.3.1.8
   Phosphate + Propanoyl-CoA => Coenzyme A + Propanoyl phosphate  (cytosol)
   Genes: pta [b2297]

32. Propionate kinase, EC 2.7.2.15
   ADP C10H12N5O10P2 + Propanoyl phosphate <=> ATP C10H12N5O13P3 + Propionate (n-C3:0)  (cytosol)
   Genes: tdcD [b3115]

33. Methylmalonyl-CoA mutase
   Succinyl-CoA => (S)-Methylmalonyl-CoA  (cytosol)
   Genes: scpA [b2917]

34. Methylmalonyl-CoA decarboxylase, EC 4.1.1.41, 4.1.1.9
   H+ + (S)-Methylmalonyl-CoA => CO2 + Propanoyl-CoA  (cytosol)
   Genes: scpB [b2919]

35. 3-(3-hydroxy-phenyl)propionate hydroxylase, EC 1.14.13.127
   3-(3-hydroxy-phenyl)propionate + H+ + Nicotinamide adenine dinucleotide - reduced + O2 => 3-(2,3-Dihydroxyphenyl)propanoate + H2O + Nicotinamide adenine dinucleotide  (cytosol)
   Genes: mhpA [b0347]

36. 2,3-dihydroxypheylpropionate 1,2-dioxygenase, EC 1.13.11.16
   3-(2,3-Dihydroxyphenyl)propanoate + O2 => H+ + 2-Hydroxy-6-oxonona-2,4-diene-1,9-dioate  (cytosol)
   Genes: mhpB [b0348]

37. 2-hydroxy-6-ketonona-2,4-dienedioic acid hydrolase, EC 3.7.1.14
   H2O + 2-Hydroxy-6-oxonona-2,4-diene-1,9-dioate => 2-Oxopent-4-enoate + H+ + Succinate  (cytosol)
   Genes: mhpC [b0349]

38. N-acetylmuramate 6-phosphate hydrolase, EC 4.2.1.126
   N-acetylmuramate 6-phosphate + H2O => N-Acetyl-D-glucosamine 6-phosphate + D-Lactate  (cytosol)
   Genes: murQ [b2428]

39. N-acetylglucosamine-6-phosphate deacetylase, EC 3.5.1.25
   N-Acetyl-D-glucosamine 6-phosphate + H2O => Acetate + D-Glucosamine 6-phosphate  (cytosol)
   Genes: nagA [b0677]

40. Glucosamine-6-phosphate deaminase, EC 3.5.99.6
   D-Glucosamine 6-phosphate + H2O => D-Fructose 6-phosphate + Ammonium  (cytosol)
   Genes: nagB [b0678]

41. N-acetylmannosamine 6-phosphate epimerase, EC 5.1.3.9
   N-Acetyl-D-mannosamine 6-phosphate <=> N-Acetyl-D-glucosamine 6-phosphate  (cytosol)
   Genes: nanE [b3223]

42. Aldehyde dehydrogenase (phenylacetaldehyde, NAD), EC 1.2.1.39, 1.2.1.5
   H2O + Phenylacetaldehyde + Nicotinamide adenine dinucleotide <=> 2 H+ + Phenylacetic acid + Nicotinamide adenine dinucleotide - reduced  (cytosol)
   Genes: feaB [b1385]

43. Phenylacetate-CoA ligase, EC 6.2.1.30
   ATP C10H12N5O13P3 + Coenzyme A + Phenylacetic acid => AMP C10H12N5O7P + Phenylacetyl-CoA + Diphosphate  (cytosol)
   Genes: paaK [b1398]

44. Aldehyde dehydrogenase (propanal, NADP)
   H2O + Nicotinamide adenine dinucleotide phosphate + Propanal => 2 H+ + Nicotinamide adenine dinucleotide phosphate - reduced + Propionate (n-C3:0)  (cytosol)
   Genes: aldB [b3588]

45. Allose kinase, EC 2.7.1.55
   D-Allose + ATP C10H12N5O13P3 => ADP C10H12N5O10P2 + D-Allose 6-phosphate + H+  (cytosol)
   Genes: alsK [b4084]

46. N-acetyl-D-mannosamine kinase, EC 2.7.1.60
   N-Acetyl-D-mannosamine + ATP C10H12N5O13P3 => N-Acetyl-D-mannosamine 6-phosphate + ADP C10H12N5O10P2 + H+  (cytosol)
   Genes: nanK [b3222]

47. Altronate hydrolase, EC 4.2.1.7
   D-Altronate => 2-Dehydro-3-deoxy-D-gluconate + H2O  (cytosol)
   Genes: uxaA [b3091]

48. Cinnamate dioxygenase, EC 1.14.12.19
   Trans-Cinnamate + H+ + Nicotinamide adenine dinucleotide - reduced + O2 => Cis-3-(3-carboxyethenyl)-3,5-cyclohexadiene-1,2-diol + Nicotinamide adenine dinucleotide  (cytosol)
   Genes: hcaE [b2538] and hcaF [b2539] and hcaC [b2540] and hcaD [b2542]

49. 2,3-dihydroxycinnamate dehydrogenase, EC 1.3.1.87
   Cis-3-(3-carboxyethenyl)-3,5-cyclohexadiene-1,2-diol + Nicotinamide adenine dinucleotide => 2,3-dihydroxicinnamic acid + H+ + Nicotinamide adenine dinucleotide - reduced  (cytosol)
   Genes: hcaB [b2541]

50. L-arabinose isomerase, EC 5.3.1.4, 5.3.1.5
   L-Arabinose <=> L-Ribulose  (cytosol)
   Genes: araA [b0062]

51. L-ribulokinase (L-ribulose), EC 2.7.1.16
   ATP C10H12N5O13P3 + L-Ribulose => ADP C10H12N5O10P2 + H+ + L-Ribulose 5-phosphate  (cytosol)
   Genes: araB [b0063]

52. L-ribulose-phosphate 4-epimerase, EC 5.1.3.4
   L-Ribulose 5-phosphate <=> D-Xylulose 5-phosphate  (cytosol)
   Genes: araD [b0061] or sgbE [b3583] or ulaF [b4198]

53. Diacetylchitobiose-6-phosphate hydrolase
   Diacetylchitobiose-6-phosphate + H2O => N-Acetyl-D-glucosamine + N-Acetyl-D-glucosamine 6-phosphate  (cytosol)
   Genes: chbF [b1734]

54. 2,3 dioxo-L-gulonate reductase, EC 1.1.1.130
   2,3-Dioxo-L-gulonate + H+ + Nicotinamide adenine dinucleotide - reduced => 3-Dehydro-L-gulonate + Nicotinamide adenine dinucleotide  (cytosol)
   Genes: yiaK [b3575]

55. 3-keto-L-gulonate kinase, EC 2.7.1.53
   3-Dehydro-L-gulonate + ATP C10H12N5O13P3 => 3-keto-L-gulonate-6-phosphate + ADP C10H12N5O10P2 + H+  (cytosol)
   Genes: lyxK [b3580]

56. 3-keto-L-gulonate 6-phosphate decarboxylase, EC 4.1.1.85
   3-keto-L-gulonate-6-phosphate + H+ => CO2 + L-Xylulose 5-phosphate  (cytosol)
   Genes: sgbH [b3581] or ulaD [b4196]

57. L-xylulose 5-phosphate 3-epimerase, EC 5.-.-.-, 5.1.3.22
   L-Xylulose 5-phosphate => L-Ribulose 5-phosphate  (cytosol)
   Genes: ulaE [b4197]

58. 2,5-diketo-D-gluconate reductase
   2,5-diketo-D-gluconate + H+ + Nicotinamide adenine dinucleotide phosphate - reduced => 2-Dehydro-L-gulonate + Nicotinamide adenine dinucleotide phosphate  (cytosol)
   Genes: dkgB [b0207] or dkgA [b3012]

59. 2-Dehydro-L-gulonate reductase to gluconate (NADH)
   2-Dehydro-L-gulonate + H+ + Nicotinamide adenine dinucleotide - reduced => D-Gluconate + Nicotinamide adenine dinucleotide  (cytosol)
   Genes: ghrB [b3553]

60. 2-Dehydro-L-gulonate reductase to gluconate (NADPH)
   2-Dehydro-L-gulonate + H+ + Nicotinamide adenine dinucleotide phosphate - reduced => D-Gluconate + Nicotinamide adenine dinucleotide phosphate  (cytosol)
   Genes: ghrB [b3553]

61. 2-dehydro-L-gulonate reductase (NADH)
   2-Dehydro-L-gulonate + H+ + Nicotinamide adenine dinucleotide - reduced => Nicotinamide adenine dinucleotide + L-Idonate  (cytosol)
   Genes: ghrB [b3553]

62. 2-dehydro-L-gulonate reductase (NADPH)
   2-Dehydro-L-gulonate + H+ + Nicotinamide adenine dinucleotide phosphate - reduced => Nicotinamide adenine dinucleotide phosphate + L-Idonate  (cytosol)
   Genes: ghrB [b3553]

63. 2,5-diketo-D-gluconate reductase (NADH)
   2,5-diketo-D-gluconate + H+ + Nicotinamide adenine dinucleotide - reduced => 5-Dehydro-D-gluconate + Nicotinamide adenine dinucleotide  (cytosol)
   Genes: ghrB [b3553]

64. 2,5-diketo-D-gluconate reductase (NADPH), EC 1.1.1, 1.1.1.215
   2,5-diketo-D-gluconate + H+ + Nicotinamide adenine dinucleotide phosphate - reduced => 5-Dehydro-D-gluconate + Nicotinamide adenine dinucleotide phosphate  (cytosol)
   Genes: ghrB [b3553]

65. L-ascorbate 6-phosphate lactonase, EC 3.1.1, 3.1.1.-
   L-ascorbate-6-phosphate + H2O => 3-keto-L-gulonate-6-phosphate + H+  (cytosol)
   Genes: ulaG [b4192]

66. L-fuculokinase, EC 2.7.1.51
   L-fuculose + ATP C10H12N5O13P3 => ADP C10H12N5O10P2 + L-Fuculose 1-phosphate + H+  (cytosol)
   Genes: fucK [b2803]

67. L-fuculose 1-phosphate aldolase, EC 4.1.2.17
   L-Fuculose 1-phosphate <=> Dihydroxyacetone phosphate + L-Lactaldehyde  (cytosol)
   Genes: ygbL [b2738] or fucA [b2800]

68. Glycerol-3-phosphate dehydrogenase (NADP), EC 1.1.1.94
   Glycerol 3-phosphate + Nicotinamide adenine dinucleotide phosphate <=> Dihydroxyacetone phosphate + H+ + Nicotinamide adenine dinucleotide phosphate - reduced  (cytosol)
   Genes: gpsA [b3608]

69. Rhamnulose-1-phosphate aldolase, EC 4.1.2.19
   L-Rhamnulose 1-phosphate <=> Dihydroxyacetone phosphate + L-Lactaldehyde  (cytosol)
   Genes: rhaD [b3902]

70. Fructose-1-phosphate kinase, EC 2.7.1.56
   D-Fructose 1-phosphate + ATP C10H12N5O13P3 => ADP C10H12N5O10P2 + D-Fructose 1,6-bisphosphate + H+  (cytosol)
   Genes: fruK [b2168]

71. Fructoselysine 3-epimerase
   Psicoselysine <=> Fructoselysine  (cytosol)
   Genes: frlC [b4474]

72. Fructoselysine Kinase
   ATP C10H12N5O13P3 + Fructoselysine => ADP C10H12N5O10P2 + Fructoselysine Phosphate + H+  (cytosol)
   Genes: frlD [b3374]

73. D-galactose 1-phosphatase, EC 3.1.3.94
   Alpha-D-Galactose 1-phosphate + H2O => D-Galactose + Phosphate  (periplasm)
   Genes: agp [b1002]

74. Galactonate dehydratase, EC 4.2.1.140, 4.2.1.6
   D-Galactonate => 2-Dehydro-3-deoxy-D-galactonate + H2O  (cytosol)
   Genes: dgoD [b4478]

75. 2-dehydro-3-deoxygalactonokinase, EC 2.7.1.178, 2.7.1.58
   2-Dehydro-3-deoxy-D-galactonate + ATP C10H12N5O13P3 => 2-Dehydro-3-deoxy-D-galactonate 6-phosphate + ADP C10H12N5O10P2 + H+  (cytosol)
   Genes: dgoK [b3693]

76. Glucarate dehydratase, EC 4.2.1.40
   D-Glucarate => 5-Dehydro-4-deoxy-D-glucarate + H2O  (cytosol)
   Genes: gudD [b2787] or gudX [b2788]

77. 5-dehydro-4-deoxyglucarate aldolase, EC 4.1.2.20
   5-Dehydro-4-deoxy-D-glucarate => 2-Hydroxy-3-oxopropanoate + Pyruvate  (cytosol)
   Genes: garL [b3126]

78. Hydroxypyruvate isomerase, EC 5.3.1.22
   Hydroxypyruvate <=> 2-Hydroxy-3-oxopropanoate  (cytosol)
   Genes: hyi [b0508]

79. Tartronate semialdehyde reductase, EC 1.1.1, 1.1.1.60
   2-Hydroxy-3-oxopropanoate + H+ + Nicotinamide adenine dinucleotide - reduced <=> (R)-Glycerate + Nicotinamide adenine dinucleotide  (cytosol)
   Genes: glxR [b0509] or garR [b3125]

80. A-galactosidase (melibiose), EC 3.2.1.22
   H2O + Melibiose C12H22O11 => D-Galactose + D-Glucose  (cytosol)
   Genes: melA [b4119]

81. Galactokinase, EC 2.7.1.6
   ATP C10H12N5O13P3 + D-Galactose <=> ADP C10H12N5O10P2 + Alpha-D-Galactose 1-phosphate + H+  (cytosol)
   Genes: galK [b0757] or wcaK [b2045]

82. Hydroxypyruvate reductase (NADH), EC 1.1.1.26, 1.1.1.29, 1.1.1.81
   H+ + Hydroxypyruvate + Nicotinamide adenine dinucleotide - reduced => (R)-Glycerate + Nicotinamide adenine dinucleotide  (cytosol)
   Genes: ghrA [b1033] or ghrB [b3553]

83. Hydroxypyruvate reductase (NADPH), EC 1.1.1, 1.1.1.79, 1.1.1.81
   H+ + Hydroxypyruvate + Nicotinamide adenine dinucleotide phosphate - reduced => (R)-Glycerate + Nicotinamide adenine dinucleotide phosphate  (cytosol)
   Genes: ghrA [b1033] or ghrB [b3553]

84. Lyxose isomerase, EC 5.3.1.-
   L-Lyxose => L-Xylulose  (cytosol)
   Genes: rhaA [b3903]

85. L-xylulokinase, EC 2.7.1.53
   ATP C10H12N5O13P3 + L-Xylulose => ADP C10H12N5O10P2 + H+ + L-Xylulose 5-phosphate  (cytosol)
   Genes: araB [b0063] or lyxK [b3580]

86. Malate decarboxylating oxidoreductase (decarboxylating), EC 1.1.1.83
   D-Malate + Nicotinamide adenine dinucleotide => CO2 + Nicotinamide adenine dinucleotide - reduced + Pyruvate  (cytosol)
   Genes: dmlA [b1800]

87. Mannonate oxidoreductase, EC 1.1.1.57
   D-Mannonate + Nicotinamide adenine dinucleotide <=> D-Fructuronate + H+ + Nicotinamide adenine dinucleotide - reduced  (cytosol)
   Genes: uxuB [b4323]

88. 2-O-alpha-mannosyl-6-phosphate-D-glycerate hydrolase, EC 3.2.1.170
   H2O + 2(alpha-D-Mannosyl-6-phosphate)-D-glycerate => (R)-Glycerate + D-Mannose 6-phosphate  (cytosol)
   Genes: mngB [b0732]

89. Mannose 6-phosphate phosphatase
   H2O + D-Mannose 6-phosphate => D-Mannose + Phosphate  (cytosol)
   Genes: ybiV [b0822]

90. Phosphomannomutase, EC 5.4.2.8
   D-Mannose 1-phosphate <=> D-Mannose 6-phosphate  (cytosol)
   Genes: cpsG [b2048]

91. Maltodextrin glucosidase (maltoheptaose), EC 3.2.1.20
   Maltoheptaose + H2O => D-Glucose + Maltohexaose  (cytosol)
   Genes: malZ [b0403]

92. D-mannonate hydrolyase, EC 4.2.1.8
   D-Mannonate => 2-Dehydro-3-deoxy-D-gluconate + H2O  (cytosol)
   Genes: uxuA [b4322]

93. 2-Oxobutanoate formate lyase, EC 2.3.1, 2.3.1.54
   2-Oxobutanoate + Coenzyme A => Formate + Propanoyl-CoA  (cytosol)
   Genes: (pflA [b0902] and pflB [b0903]) or (pflA [b0902] and tdcE [b3114]) or (pflA [b0902] and pflB [b0903] and grcA [b2579])

94. Phosphoglycolate phosphatase, EC 3.1.3.18
   2-Phosphoglycolate + H2O => Glycolate C2H3O3 + Phosphate  (cytosol)
   Genes: gph [b3385]

95. Glycolate oxidase
   Glycolate C2H3O3 + Ubiquinone-8 => Glyoxylate + Ubiquinol-8  (cytosol)
   Genes: glcD [b2979] and glcF [b4467] and glcE [b4468]

96. Glycolate oxidase
   Glycolate C2H3O3 + Menaquinone 8 => Glyoxylate + Menaquinol 8  (cytosol)
   Genes: glcD [b2979] and glcF [b4467] and glcE [b4468]

97. Glycolate oxidase
   2-Demethylmenaquinone 8 + Glycolate C2H3O3 => 2-Demethylmenaquinol 8 + Glyoxylate  (cytosol)
   Genes: glcD [b2979] and glcF [b4467] and glcE [b4468]

98. Phosphofructokinase, EC 2.7.1.11, 2.7.1.144, 2.7.1.56
   ATP C10H12N5O13P3 + D-Tagatose 6-phosphate => ADP C10H12N5O10P2 + H+ + D-Tagatose 1,6-biphosphate  (cytosol)
   Genes: pfkA [b3916]

99. Phytase (periplasm)
   6 H2O + Myo-Inositol hexakisphosphate => Myo-Inositol + 6 Phosphate  (periplasm)
   Genes: appA [b0980]

100. Phosphopentomutase, EC 5.4.2, 5.4.2.2, 5.4.2.7
   Alpha-D-Ribose 1-phosphate <=> Alpha-D-Ribose 5-phosphate  (cytosol)
   Genes: yhfW [b3380] or deoB [b4383]

101. Ribose 5-phosphate phosphatase
   H2O + Alpha-D-Ribose 5-phosphate => Phosphate + D-Ribose  (cytosol)
   Genes: ybiV [b0822]

102. Phosphopentomutase 2 (deoxyribose), EC 5.4.2.7
   2-Deoxy-D-ribose 1-phosphate <=> 2-Deoxy-D-ribose 5-phosphate  (cytosol)
   Genes: deoB [b4383]

103. Deoxyribose-phosphate aldolase, EC 4.1.2.4
   2-Deoxy-D-ribose 5-phosphate => Acetaldehyde + Glyceraldehyde 3-phosphate  (cytosol)
   Genes: deoC [b4381]

104. Phenylpropanoate Dioxygenase, EC 1.14.12.19
   H+ + Nicotinamide adenine dinucleotide - reduced + O2 + Phenylpropanoate => Cis-3-(3-carboxyethyl)-3,5-cyclohexadiene-1,2-diol + Nicotinamide adenine dinucleotide  (cytosol)
   Genes: hcaE [b2538] and hcaF [b2539] and hcaC [b2540] and hcaD [b2542]

105. 2,3-dihydroxyphenylpropionate dehydrogenase, EC 1.3.1.87
   Cis-3-(3-carboxyethyl)-3,5-cyclohexadiene-1,2-diol + Nicotinamide adenine dinucleotide => 3-(2,3-Dihydroxyphenyl)propanoate + H+ + Nicotinamide adenine dinucleotide - reduced  (cytosol)
   Genes: hcaB [b2541]

106. Ribose 1-phosphokinase
   ATP C10H12N5O13P3 + Alpha-D-Ribose 1-phosphate => ADP C10H12N5O10P2 + H+ + D-Ribose 1,5-bisphosphate  (cytosol)

107. Ribose-1,5-bisphosphokinase, EC 2.7.4.23
   ATP C10H12N5O13P3 + D-Ribose 1,5-bisphosphate => ADP C10H12N5O10P2 + 5-Phospho-alpha-D-ribose 1-diphosphate  (cytosol)
   Genes: phnN [b4094]

108. Tagaturonate reductase, EC 1.1.1.58
   D-Altronate + Nicotinamide adenine dinucleotide <=> H+ + Nicotinamide adenine dinucleotide - reduced + D-Tagaturonate  (cytosol)
   Genes: uxaB [b1521]

109. Taurine dioxygenase, EC 1.14.11.17
   2-Oxoglutarate + O2 + Taurine C2H7NO3S => Aminoacetaldehyde + CO2 + H+ + Sulfite + Succinate  (cytosol)
   Genes: tauD [b0368]

110. Alpha,alpha-trehalase (periplasm), EC 3.2.1.28
   H2O + Trehalose => 2 D-Glucose  (periplasm)
   Genes: treA [b1197]

111. Ring 1,2-epoxyphenylacetyl-CoA isomerase (oxepin-CoA forming)
   Ring 1,2-epoxyphenylacetyl-CoA <=> 2-oxepin-2(3H)-ylideneacetyl-CoA  (cytosol)
   Genes: paaG [b1394]

112. Oxepin-CoA hydrolase/ 3-oxo-5,6-dehydrosuberyl-CoA semialdehyde dehydrogenase (NADP+)
   2-oxepin-2(3H)-ylideneacetyl-CoA + 2 H2O + Nicotinamide adenine dinucleotide phosphate => 3-oxo-5,6-dehydrosuberyl-CoA + 2 H+ + Nicotinamide adenine dinucleotide phosphate - reduced  (cytosol)
   Genes: paaZ [b1387]

113. 3-oxo-5,6-dehydrosuberyl-CoA thiolase, EC 2.3.1.223
   3-oxo-5,6-dehydrosuberyl-CoA + Coenzyme A => 2,3-dehydroadipyl-CoA + Acetyl-CoA  (cytosol)
   Genes: paaG [b1394] and paaJ [b1397]

114. 2,3-dehydroadipyl-CoA hydratase, EC 4.2.1.17
   2,3-dehydroadipyl-CoA + H2O <=> (3S)-3-Hydroxyadipyl-CoA  (cytosol)
   Genes: paaF [b1393]

115. 3-hydroxyadipyl-CoA dehydrogenase (NAD+), EC 1.1.1.157, 1.1.1.35
   (3S)-3-Hydroxyadipyl-CoA + Nicotinamide adenine dinucleotide <=> H+ + 3-Oxoadipyl-CoA + Nicotinamide adenine dinucleotide - reduced  (cytosol)
   Genes: paaH [b1395]

116. UDPglucose 4-epimerase, EC 5.1.3.2
   UDPglucose <=> UDPgalactose  (cytosol)
   Genes: galE [b0759]

117. Xylose isomerase, EC 5.3.1.5
   D-Xylose <=> D-Xylulose  (cytosol)
   Genes: xylA [b3565]

118. Xylulokinase, EC 2.7.1.17
   ATP C10H12N5O13P3 + D-Xylulose => ADP C10H12N5O10P2 + H+ + D-Xylulose 5-phosphate  (cytosol)
   Genes: araB [b0063] or xylB [b3564]

119. L-rhamnose isomerase, EC 5.3.1.14
   L-Rhamnose <=> L-Rhamnulose  (cytosol)
   Genes: rhaA [b3903]

120. Rhamnulokinase, EC 2.7.1.5
   ATP C10H12N5O13P3 + L-Rhamnulose => ADP C10H12N5O10P2 + H+ + L-Rhamnulose 1-phosphate  (cytosol)
   Genes: rhaB [b3904]

121. Glycerol-3-phosphatase, EC 3.1.3.2, 3.1.3.21
   Glycerol 3-phosphate + H2O => Glycerol + Phosphate  (cytosol)
   Genes: ybiV [b0822]

122. Glycerol dehydrogenase, EC 1.1.1.6
   Glycerol + Nicotinamide adenine dinucleotide => Dihydroxyacetone + H+ + Nicotinamide adenine dinucleotide - reduced  (cytosol)
   Genes: gldA [b3945]

123. Glycerol kinase, EC 2.7.1.30
   ATP C10H12N5O13P3 + Glycerol => ADP C10H12N5O10P2 + Glycerol 3-phosphate + H+  (cytosol)
   Genes: glpK [b3926]

Subsystem: Alternate Carbon Metabolism